Lachnobacterium_bovis_NK4B19_[LacbovNK4B19_FD]-draft (thh32/MiMiC2): BIFIDOSHUNT2
Organism: Lachnobacterium bovis NK4B19
24 reactions and 8 genes.

reaction | equation | compartment | EC | gene rule | PMID
ATP:acetate phosphotransferase | ATP + Acetate <=> ADP + Acetylphosphate | cytosol | 2.7.2.15, 2.7.2.1 | scaffold00005_44031_45221 | -
2-phospho-D-glycerate hydro-lyase (phosphoenolpyruvate-forming) | 2-Phospho-D-glycerate <=> H2O + Phosphoenolpyruvate | cytosol | 4.2.1.11 | scaffold00001_145650_146897 | -
ATP:pyruvate 2-O-phosphotransferase | H+ + ADP + Phosphoenolpyruvate => Pyruvate + ATP | cytosol | 2.7.1.40 | scaffold00064_3470_4882 | -
GTP:pyruvate 2-O-phosphotransferase | H+ + Phosphoenolpyruvate + GDP => Pyruvate + GTP | cytosol | 2.7.1.40 | scaffold00064_3470_4882 | -
CTP:pyruvate 2-O-phosphotransferase | H+ + Phosphoenolpyruvate + CDP => Pyruvate + CTP | cytosol | 2.7.1.40 | scaffold00064_3470_4882 | -
UTP:pyruvate 2-O-phosphotransferase | H+ + Phosphoenolpyruvate + UDP => Pyruvate + UTP | cytosol | 2.7.1.40 | scaffold00064_3470_4882 | -
ITP:pyruvate 2-O-phosphotransferase | H+ + Phosphoenolpyruvate + IDP => Pyruvate + ITP | cytosol | 2.7.1.40 | scaffold00064_3470_4882 | -
dATP:pyruvate 2-O-phosphotransferase | H+ + Phosphoenolpyruvate + dADP => Pyruvate + dATP | cytosol | 2.7.1.40 | scaffold00064_3470_4882 | -
dGTP:pyruvate 2-O-phosphotransferase | H+ + Phosphoenolpyruvate + dGDP => Pyruvate + dGTP | cytosol | 2.7.1.40 | scaffold00064_3470_4882 | -
NTP:pyruvate O2-phosphotransferase | H+ + Phosphoenolpyruvate + NDP => Pyruvate + NTP | cytosol | 2.7.1.40 | scaffold00064_3470_4882 | -
2-Phospho-D-glycerate 2,3-phosphomutase | 2-Phospho-D-glycerate <=> 3-Phosphoglycerate | cytosol | 5.4.2.12 | scaffold00005_10415_11953 | -
ATP:3-phospho-D-glycerate 1-phosphotransferase | ATP + 3-Phosphoglycerate <=> ADP + 1,3-Bisphospho-D-glycerate | cytosol | 2.7.2.3 | scaffold00005_8088_9296 | -
D-Glyceraldehyde-3-phosphate:NAD+ oxidoreductase(phosphorylating) | Phosphate + NAD + Glyceraldehyde3-phosphate <=> H+ + NADH + 1,3-Bisphospho-D-glycerate | cytosol | 1.2.1.12 | scaffold00005_6943_7944 | -
3-Phospho-D-erythronate hydro-lyase | 3-Phospho-D-erythronate <=> H2O + Phosphoenol-4-deoxy-3-tetrulosonate | cytosol | 4.2.1.11 | scaffold00001_145650_146897 | -
D-Fructose 6-phosphate:D-glyceraldehyde-3-phosphate glycolaldehyde transferase | D-fructose-6-phosphate + Glyceraldehyde3-phosphate <=> D-Xylulose5-phosphate + D-Erythrose4-phosphate | cytosol | 2.2.1.1 | scaffold00015_43513_42599 | -
Sedoheptulose-7-phosphate:D-glyceraldehyde-3-phosphate glycolaldehyde transferase | Glyceraldehyde3-phosphate + Sedoheptulose7-phosphate <=> ribose-5-phosphate + D-Xylulose5-phosphate | cytosol | 2.2.1.1 | scaffold00015_43513_42599 | -
sedoheptulose-7-phosphate:D-glyceraldehyde-3-phosphate glycolaldehydetransferase | ribose-5-phosphate + Aminofructose 6-phosphate <=> Sedoheptulose7-phosphate + Iminoerythrose 4-phosphate | cytosol | 2.2.1.1 | scaffold00015_43513_42599 | -
sedoheptulose-7-phosphate:D-glyceraldehyde-3-phosphate glyceronetransferase | Glyceraldehyde3-phosphate + Sedoheptulose7-phosphate <=> D-fructose-6-phosphate + D-Erythrose4-phosphate | cytosol | 2.2.1.2 | scaffold00015_45195_44563 | -
beta-D-Fructose 6-phosphate:D-glyceraldehyde-3-phosphate glycolaldehyde transferase | Glyceraldehyde3-phosphate + 6-O-phosphonato-beta-D-fructofuranose <=> D-Xylulose5-phosphate + D-Erythrose4-phosphate | cytosol | 2.2.1.1 | scaffold00015_43513_42599 | -
D-xylulose-5-phosphate:thiamin diphosphate glycolaldehydetransferase | TPP + D-Xylulose5-phosphate <=> Glyceraldehyde3-phosphate + 2-(1,2-Dihydroxyethyl)-TPP | cytosol | 2.2.1.1 | scaffold00015_43513_42599 | -
Sedoheptulose-7-phosphate:D-glyceraldehyde-3-phosphate glycolaldehyde transferase | Glyceraldehyde3-phosphate + Sedoheptulose7-phosphate <=> D-Xylulose5-phosphate + alpha-D-Ribose 5-phosphate | cytosol | 2.2.1.1 | scaffold00015_43513_42599 | -
sedoheptulose-7-phosphate:D-glyceraldehyde-3-phosphate glycolaldehydetransferase | Aminofructose 6-phosphate + alpha-D-Ribose 5-phosphate <=> Sedoheptulose7-phosphate + Iminoerythrose 4-phosphate | cytosol | 2.2.1.1 | scaffold00015_43513_42599 | -
D-Sedoheptulose-7-phosphate:thiamin diphosphate glycolaldehydetransferase | TPP + Sedoheptulose7-phosphate <=> ribose-5-phosphate + 2-(1,2-Dihydroxyethyl)-TPP | cytosol | 2.2.1.1 | scaffold00015_43513_42599 | -
D-Sedoheptulose-7-phosphate:thiamin diphosphate glycolaldehydetransferase | TPP + Sedoheptulose7-phosphate <=> 2-(1,2-Dihydroxyethyl)-TPP + alpha-D-Ribose 5-phosphate | cytosol | 2.2.1.1 | scaffold00015_43513_42599 | -

Genes: scaffold00064_3470_4882, scaffold00005_44031_45221, scaffold00001_145650_146897, scaffold00005_6943_7944, scaffold00015_43513_42599, scaffold00005_8088_9296, scaffold00005_10415_11953, scaffold00015_45195_44563